Nitrogen metabolism in Shewanella baltica
Subsystem of Shewanella_baltica_S30_bc25_testmultiplegenomes (TheMEMOLab/SalmonMicrobialGenomeAtlas_SMGA), a genome-scale metabolic model of Shewanella baltica. It holds 5 reactions and 3 genes.

1. Cyanate C-N-lyase
   Cyanate + H+ + Bicarbonate <=> Carbamate + CO2  (cytosol)
   Genes: Shewanella_baltica_S30_bc25__testmultiplegenomes.RAST.CDS.719

2. carbamate hydro-lyase
   Carbamate + 2 H+ <=> CO2 + Ammonium  (cytosol)

3. NADH:hydroxylamine oxidoreductase
   H2O + NAD+ + Ammonium <=> 2 H+ + Hydroxylamine + NADH  (cytosol)
   Genes: Shewanella_baltica_S30_bc25__testmultiplegenomes.RAST.CDS.3290

4. nitric oxide dioxygenase, EC 1.14.12.17
   NADH + 2 Nitric oxide + 2 O2 => H+ + NAD+ + 2 Nitrate  (cytosol)
   Genes: Shewanella_baltica_S30_bc25__testmultiplegenomes.RAST.CDS.3480

5. nitric oxide dioxygenase, EC 1.14.12.17
   NADPH + 2 Nitric oxide + 2 O2 => H+ + NADP+ + 2 Nitrate  (cytosol)
   Genes: Shewanella_baltica_S30_bc25__testmultiplegenomes.RAST.CDS.3480